AA5 (Toepfer-Lab/C7-maize-syncom): Metabolite Repair
Organism: an organism or community that the file does not name
8 reactions and 2 genes.
The model file names no subsystems; reactions are grouped by the subsystem or pathway that their identifiers have in BiGG, VMH, KEGG or MetaCyc, so a group may be only a fragment of its pathway.

- H2O + NADH => (R)-NADHX in the cytosol. NADH hydratase, encoded by WP_034694859.1 (can also be spontaneous).
- Adenosine 5'-(3-{5-[(2S)-5-carbamoyl-2-hydroxy-3,4-dihydropyridin-1-yl]-5-deoxy-?-D-ribofuranosyl} dihydrogen diphosphate) <=> (R)-NADHX in the cytosol. NADHX epimerase, encoded by WP_079241136.1.
- H2O + NADH => Adenosine 5'-(3-{5-[(2S)-5-carbamoyl-2-hydroxy-3,4-dihydropyridin-1-yl]-5-deoxy-?-D-ribofuranosyl} dihydrogen diphosphate) in the cytosol. NADH hydratase, encoded by WP_034694859.1 (can also be spontaneous).
- ADP + Adenosine 5'-(3-{5-[(2S)-5-carbamoyl-2-hydroxy-3,4-dihydropyridin-1-yl]-5-deoxy-?-D-ribofuranosyl} dihydrogen diphosphate) => AMP + H+ + NADH + Phosphate in the cytosol. NADHX dehydratase, encoded by WP_079241136.1.
- H2O + NADPH => (R)-NADPHX in the cytosol. NADPH hydratase, encoded by WP_034694859.1 (can also be spontaneous).
- (R)-NADPHX <=> (S)-NADPHX in the cytosol. NADPHX epimerase, encoded by WP_079241136.1.
- ADP + (S)-NADPHX => AMP + H+ + NADPH + Phosphate in the cytosol. NADPHX dehydratase, encoded by WP_079241136.1.
- H2O + NADPH => (S)-NADPHX in the cytosol. NADPH hydratase, encoded by WP_034694859.1 (can also be spontaneous).

Genes: WP_034694859.1, WP_079241136.1